SRR9220317.asm1 (Gibbons-Lab/2021_microbiome_course_data): Inorganic Ion Transport and Metabolism
Organism: an organism or community that the file does not name
45 reactions and 43 genes.
The model file names no subsystems; reactions are grouped by the subsystem or pathway that their identifiers have in BiGG, VMH, KEGG or MetaCyc, so a group may be only a fragment of its pathway.

1. Calcium / sodium antiporter (1:1)
   Calcium [cytosol] + Sodium [periplasm] <=> Calcium [periplasm] + Sodium [cytosol]

2. Copper (Cu+2) ABC transporter (periplasm), EC 3.6.3.4
   ATP [cytosol] + Copper [cytosol] + H2O [cytosol] => ADP [cytosol] + Copper [periplasm] + H+ [cytosol] + Phosphate [cytosol]
   Genes: k141_13_7 or k141_23_157 or k141_23_76

3. Iron (II) transport via ABC system (periplasm)
   ATP [cytosol] + Fe2+ [periplasm] + H2O [cytosol] => ADP [cytosol] + Fe2+ [cytosol] + H+ [cytosol] + Phosphate [cytosol]
   Genes: k141_17_21 or k141_17_86

4. Iron (II) transport in via proton symport (periplasm)
   Fe2+ [periplasm] + H+ [periplasm] => Fe2+ [cytosol] + H+ [cytosol]
   Genes: k141_14_4

5. Iron transport from ferric-dicitrate via ABC system (periplasm)
   ATP [cytosol] + Fe(III)dicitrate [periplasm] + H2O [cytosol] => ADP [cytosol] + 2 Citrate [cytosol] + Iron (Fe3+) [cytosol] + H+ [cytosol] + Phosphate [cytosol]
   Genes: k141_4_56 or k141_7_258 or k141_7_85

6. Iron (III) transport via ABC system (periplasm to cytoplasm), EC 3.6.3.30
   ATP [cytosol] + Iron (Fe3+) [periplasm] + H2O [cytosol] => ADP [cytosol] + Iron (Fe3+) [cytosol] + H+ [cytosol] + Phosphate [cytosol]
   Genes: k141_26_25

7. Fe-enterobactin transport via ABC system (periplasm), EC 3.6.3.34
   ATP [cytosol] + Fe-enterobactin [periplasm] + H2O [cytosol] => ADP [cytosol] + Fe-enterobactin [cytosol] + H+ [cytosol] + Phosphate [cytosol]
   Genes: k141_7_258

8. Fe-enterobactin reduction (Fe(III)-unloading)
   Flavin adenine dinucleotide reduced + 2 Fe-enterobactin => 2 Enterochelin + Flavin adenine dinucleotide oxidized + 2 Fe2+ + 2 H+  (cytosol)

9. Enterochelin transport (secretion periplasm)
   Enterochelin [periplasm] + H+ [periplasm] => Enterochelin [extracellular space] + H+ [cytosol]

10. Hydrogen sulfide oxidation
   Hydrogen sulfide + 2 O2 => 2 H+ + Sulfate  (cytosol)
   Genes: none (spontaneous)

11. Mercury (Hg+2) ABC transporter (periplasm)
   ATP [cytosol] + H2O [cytosol] + Mercury charged 2 [cytosol] => ADP [cytosol] + H+ [cytosol] + Mercury charged 2 [periplasm] + Phosphate [cytosol]
   Genes: k141_13_7 or k141_23_157 or k141_23_76

12. Potassium ABC transporter (periplasm), EC 3.6.3.10, 3.6.3.12
   ATP [cytosol] + H2O [cytosol] + Potassium [periplasm] => ADP [cytosol] + H+ [cytosol] + Potassium [cytosol] + Phosphate [cytosol]
   Genes: (k141_23_156 and k141_23_157 and k141_23_158) or (k141_23_156 and k141_23_157 and k141_23_158 and k141_23_159)

13. Potassium transport in via proton symport (periplasm)
   H+ [periplasm] + Potassium [periplasm] => H+ [cytosol] + Potassium [cytosol]
   Genes: k141_26_172 or k141_27_6

14. Magnesium (Mg+2) ABC transporter (ubtake, periplasm), EC 3.6.3.2
   ATP [cytosol] + H2O [cytosol] + Magnesium [periplasm] => ADP [cytosol] + H+ [cytosol] + Magnesium [cytosol] + Phosphate [cytosol]
   Genes: k141_21_2 or k141_26_94

15. Sodium proton antiporter (H:NA is 2) (periplasm)
   2 H+ [periplasm] + Sodium [cytosol] => 2 H+ [cytosol] + Sodium [periplasm]
   Genes: k141_17_105

16. Ammonia reversible transport (periplasm)
   Ammonium [periplasm] <=> Ammonium [cytosol]
   Genes: k141_23_167 (can also be spontaneous)

17. O2 transport via diffusion (periplasm)
   O2 [periplasm] <=> O2 [cytosol]
   Genes: none (spontaneous)

18. Phosphate transport via ABC system (uptake, periplasm), EC 3.6.3.27
   ATP [cytosol] + H2O [cytosol] + Phosphate [periplasm] => ADP [cytosol] + H+ [cytosol] + 2 Phosphate [cytosol]
   Genes: (k141_23_338 and k141_23_340) or (k141_23_338 and k141_23_339 and k141_23_340) or (k141_23_337 and k141_23_338 and k141_23_339 and k141_23_340)

19. Salmochelin S4 Fe III transport via ABC system periplasm
   ATP [cytosol] + H2O [cytosol] + Salmochelin-S4-Fe-III [periplasm] => ADP [cytosol] + H+ [cytosol] + Phosphate [cytosol] + Salmochelin-S4-Fe-III [cytosol]
   Genes: k141_7_258

20. Salmochelin S4 Fe III reduction Fe III unloading
   Flavin adenine dinucleotide reduced + 2 Salmochelin-S4-Fe-III => Flavin adenine dinucleotide oxidized + 2 Fe2+ + 4 H+ + 2 Salmochelin-S4  (cytosol)

21. Salmochelin S4 transport secretion periplasm
   H+ [periplasm] + Salmochelin-S4 [periplasm] => H+ [cytosol] + Salmochelin-S4 [extracellular space]

22. Selenite transport via diffusion, cytosol
   Selenite [extracellular space] <=> Selenite [cytosol]

23. Selenatenate transport via ABC system (periplasm)
   ATP [cytosol] + H2O [cytosol] + Selenate [periplasm] => ADP [cytosol] + H+ [cytosol] + Phosphate [cytosol] + Selenate [cytosol]
   Genes: k141_17_198 or k141_26_25 or (k141_23_21 and k141_23_251) or (k141_14_31 and k141_23_21 and k141_23_251)

24. SELt
   Selenate [extracellular space] <=> Selenate [cytosol]

25. Selenate transport via proton symport (periplasm)
   2 H+ [periplasm] + Selenate [periplasm] => 2 H+ [cytosol] + Selenate [cytosol]
   Genes: k141_26_25

26. Selenite ABC transporter (periplasm)
   ATP [cytosol] + H2O [cytosol] + Selenite [periplasm] => ADP [cytosol] + H+ [cytosol] + Phosphate [cytosol] + Selenite [cytosol]
   Genes: k141_17_198

27. Selenite transport via proton symport (periplasm)
   H+ [periplasm] + Selenite [periplasm] => H+ [cytosol] + Selenite [cytosol]
   Genes: k141_26_25

28. Sulfate transport via ABC system (periplasm), EC 3.6.3.25
   ATP [cytosol] + H2O [cytosol] + Sulfate [periplasm] => ADP [cytosol] + H+ [cytosol] + Phosphate [cytosol] + Sulfate [cytosol]
   Genes: k141_12_16 or k141_17_198 or k141_17_21 or k141_21_37 or k141_23_178 or k141_23_251 or k141_26_25 or (k141_14_31 and k141_23_21 and k141_23_251)

29. Thiosulfate transport via ABC system (periplasm), EC 3.6.3.25
   ATP [cytosol] + H2O [cytosol] + Thiosulfate [periplasm] => ADP [cytosol] + H+ [cytosol] + Phosphate [cytosol] + Thiosulfate [cytosol]
   Genes: k141_12_16 or k141_17_198 or k141_17_21 or k141_21_37 or k141_26_25 or (k141_14_31 and k141_23_21 and k141_23_251)

30. Cadmium (Cd+2) ABC transporter (periplasm), EC 3.6.3.3, 3.6.3.46
   ATP [cytosol] + Cadmium [cytosol] + H2O [cytosol] => ADP [cytosol] + Cadmium [periplasm] + H+ [cytosol] + Phosphate [cytosol]
   Genes: k141_13_7 or k141_23_157 or k141_23_76

31. Cadmium (+2) transport in via permease (no H+)
   Cadmium [periplasm] => Cadmium [cytosol]

32. Cadmium (Cd+2) transport out via proton antiport (periplasm)
   Cadmium [cytosol] + H+ [periplasm] => Cadmium [periplasm] + H+ [cytosol]
   Genes: k141_26_34

33. Chloride transport out via proton antiport (2:1) (periplasm)
   2 Chloride [cytosol] + H+ [periplasm] => 2 Chloride [periplasm] + H+ [cytosol]
   Genes: k141_21_25 or k141_23_87

34. Chloride ion transport in via diffusion (periplasm)
   Chloride [periplasm] => Chloride [cytosol]
   Genes: k141_23_87

35. Cobalt (Co+2) ABC transporter (periplasm)
   ATP [cytosol] + Co2+ [cytosol] + H2O [cytosol] => ADP [cytosol] + Co2+ [periplasm] + H+ [cytosol] + Phosphate [cytosol]
   Genes: k141_13_7 or k141_23_157 or k141_23_76 or (k141_17_95 and k141_26_176)

36. Cobalt II transport via ABC system periplasm I
   ATP [cytosol] + Co2+ [periplasm] + H2O [cytosol] => ADP [cytosol] + Co2+ [cytosol] + H+ [cytosol] + Phosphate [cytosol]
   Genes: k141_17_95 or (k141_17_95 and k141_26_176)

37. Cobalt (Co+2) transport out via proton antiport (periplasm)
   Co2+ [cytosol] + H+ [periplasm] => Co2+ [periplasm] + H+ [cytosol]
   Genes: k141_26_34

38. Manganese (Mn+2) transport out via proton antiport (periplasm)
   H+ [periplasm] + Manganese [cytosol] => H+ [cytosol] + Manganese [periplasm]
   Genes: k141_26_34

39. Manganese Mn2 transport via ABC system periplasm, EC 3.6.3.35
   ATP [cytosol] + H2O [cytosol] + Manganese [periplasm] => ADP [cytosol] + H+ [cytosol] + Manganese [cytosol] + Phosphate [cytosol]
   Genes: k141_17_21 or k141_7_258

40. Nickle (Ni+2) ABC transporter (periplasm), EC 3.6.3.24
   ATP [cytosol] + H2O [cytosol] + Nickel [cytosol] => ADP [cytosol] + H+ [cytosol] + Nickel [periplasm] + Phosphate [cytosol]
   Genes: k141_13_7 or k141_23_157 or k141_23_76

41. Nickel transport via ABC system (uptake, periplasm), EC 3.6.3.24
   ATP [cytosol] + H2O [cytosol] + Nickel [periplasm] => ADP [cytosol] + H+ [cytosol] + Nickel [cytosol] + Phosphate [cytosol]
   Genes: k141_17_95 or k141_26_85 or k141_26_94 or (k141_17_95 and k141_26_176) or (k141_26_57 and k141_26_87) or (k141_17_229 and k141_17_231 and k141_17_232) or (k141_17_232 and k141_26_85 and k141_26_87) or (k141_26_86 and k141_26_87 and k141_7_19)

42. Nickle (Ni+2) transport out via proton antiport (periplasm)
   H+ [periplasm] + Nickel [cytosol] => H+ [cytosol] + Nickel [periplasm]
   Genes: k141_26_34

43. Zinc (Zn+2) ABC transporter, efflux (periplasm), EC 3.6.3.5
   ATP [cytosol] + H2O [cytosol] + Zinc [cytosol] => ADP [cytosol] + H+ [cytosol] + Phosphate [cytosol] + Zinc [periplasm]
   Genes: k141_13_7 or k141_23_157 or k141_23_76

44. Zinc (Zn+2) transport via ABC system (periplasm), EC 3.6.3.5
   ATP [cytosol] + H2O [cytosol] + Zinc [periplasm] => ADP [cytosol] + H+ [cytosol] + Phosphate [cytosol] + Zinc [cytosol]
   Genes: k141_12_16 or k141_17_21 or k141_7_85

45. Zinc (Zn+2) transport out via proton antiport (periplasm)
   H+ [periplasm] + Zinc [cytosol] => H+ [cytosol] + Zinc [periplasm]
   Genes: k141_26_34